Reactions with no subsystem in Carnobacterium maltaromaticum (part 2 of 3)
Subsystem of Carnobacterium_maltaromaticum_S41_bc36__testmultiplegenomes.RAST.fbamodel (TheMEMOLab/SalmonMicrobialGenomeAtlas_SMGA), a genome-scale metabolic model of Carnobacterium maltaromaticum. It holds 268 reactions and 299 genes.

95. methionyl aminopeptidase
   H2O + gly-glu-L <-> L-Glutamate + Glycine  (cytosol_0)
   Genes: (Carnobacterium_maltaromaticum_S41_bc36__testmultiplegenomes.RAST.CDS.917 or Carnobacterium_maltaromaticum_S41_bc36__testmultiplegenomes.RAST.CDS.2838) or Carnobacterium_maltaromaticum_S41_bc36__testmultiplegenomes.RAST.CDS.2462

96. 10-Formyltetrahydrofolate:L-glutamate ligase (ADP-forming), EC 6.3.2.12, 6.3.2.17
   ATP + L-Glutamate + 10-Formyltetrahydrofolate -> ADP + Phosphate + H+ + 10-Formyl-THF-L-glutamate  (cytosol_0)
   Genes: (Carnobacterium_maltaromaticum_S41_bc36__testmultiplegenomes.RAST.CDS.1477 or Carnobacterium_maltaromaticum_S41_bc36__testmultiplegenomes.RAST.CDS.1476) and (Carnobacterium_maltaromaticum_S41_bc36__testmultiplegenomes.RAST.CDS.1476 or Carnobacterium_maltaromaticum_S41_bc36__testmultiplegenomes.RAST.CDS.1477)

97. methionyl aminopeptidase
   H2O + ala-L-glu-L <-> L-Glutamate + L-Alanine  (cytosol_0)
   Genes: (Carnobacterium_maltaromaticum_S41_bc36__testmultiplegenomes.RAST.CDS.2838 or Carnobacterium_maltaromaticum_S41_bc36__testmultiplegenomes.RAST.CDS.917) or Carnobacterium_maltaromaticum_S41_bc36__testmultiplegenomes.RAST.CDS.2462

98. methionyl aminopeptidase
   H2O + ala-L-Thr-L <-> L-Alanine + L-Threonine  (cytosol_0)
   Genes: (Carnobacterium_maltaromaticum_S41_bc36__testmultiplegenomes.RAST.CDS.917 or Carnobacterium_maltaromaticum_S41_bc36__testmultiplegenomes.RAST.CDS.2838) or Carnobacterium_maltaromaticum_S41_bc36__testmultiplegenomes.RAST.CDS.2462

99. aminopeptidase, EC 3.4.13.18
   H2O + Ala-Gln <-> L-Alanine + L-Glutamine  (cytosol_0)
   Genes: (Carnobacterium_maltaromaticum_S41_bc36__testmultiplegenomes.RAST.CDS.917 or Carnobacterium_maltaromaticum_S41_bc36__testmultiplegenomes.RAST.CDS.2838) or Carnobacterium_maltaromaticum_S41_bc36__testmultiplegenomes.RAST.CDS.2462

100. aminopeptidase, EC 3.4.13.18
   H2O + ala-L-asp-L <-> L-Alanine + L-Aspartate  (cytosol_0)
   Genes: (Carnobacterium_maltaromaticum_S41_bc36__testmultiplegenomes.RAST.CDS.2838 or Carnobacterium_maltaromaticum_S41_bc36__testmultiplegenomes.RAST.CDS.917) or Carnobacterium_maltaromaticum_S41_bc36__testmultiplegenomes.RAST.CDS.2462

101. aminopeptidase, EC 3.4.13.18
   H2O + Ala-His <-> L-Alanine + L-Histidine  (cytosol_0)
   Genes: (Carnobacterium_maltaromaticum_S41_bc36__testmultiplegenomes.RAST.CDS.917 or Carnobacterium_maltaromaticum_S41_bc36__testmultiplegenomes.RAST.CDS.2838) or Carnobacterium_maltaromaticum_S41_bc36__testmultiplegenomes.RAST.CDS.2462

102. methionyl aminopeptidase
   H2O + H+ + met-L-ala-L <-> L-Alanine + L-Methionine  (cytosol_0)
   Genes: (Carnobacterium_maltaromaticum_S41_bc36__testmultiplegenomes.RAST.CDS.2838 or Carnobacterium_maltaromaticum_S41_bc36__testmultiplegenomes.RAST.CDS.917) or Carnobacterium_maltaromaticum_S41_bc36__testmultiplegenomes.RAST.CDS.2462

103. L methionine thioredoxin disulfide S oxidoreductase L methionine R S oxide forming, EC 1.8.4.14
   H2O + L-Methionine + trdox <-> trdrd + L-Methionine (R)-S-oxide  (cytosol_0)
   Genes: Carnobacterium_maltaromaticum_S41_bc36__testmultiplegenomes.RAST.CDS.1460

104. O3 acetyl L serine thiosulfate 2 amino 2 carboxyethyltransferase reducing L cysteine forming, EC 2.5.1.47, 2.5.1.49
   H2S2O3 + O-Acetyl-L-serine + trdrd -> Acetate + H+ + Sulfite + L-Cysteine + trdox  (cytosol_0)
   Genes: Carnobacterium_maltaromaticum_S41_bc36__testmultiplegenomes.RAST.CDS.563

105. peptide-methionine:thioredoxin-disulfide S-oxidoreductase, EC 1.8.4.12
   H2O + trdox + Peptide-L-methionine <-> trdrd + Peptide-L-methionine (R)-S-oxide  (cytosol_0)
   Genes: Carnobacterium_maltaromaticum_S41_bc36__testmultiplegenomes.RAST.CDS.2391

106. aminopeptidase, EC 3.4.13.18
   H2O + Gly-Met <-> Glycine + L-Methionine  (cytosol_0)
   Genes: (Carnobacterium_maltaromaticum_S41_bc36__testmultiplegenomes.RAST.CDS.2838 or Carnobacterium_maltaromaticum_S41_bc36__testmultiplegenomes.RAST.CDS.917) or Carnobacterium_maltaromaticum_S41_bc36__testmultiplegenomes.RAST.CDS.2462

107. Gly-Leu aminopeptidase, EC 3.4.11.2
   H2O + Gly-Leu <-> Glycine + L-Leucine  (cytosol_0)
   Genes: (Carnobacterium_maltaromaticum_S41_bc36__testmultiplegenomes.RAST.CDS.2838 or Carnobacterium_maltaromaticum_S41_bc36__testmultiplegenomes.RAST.CDS.917) or Carnobacterium_maltaromaticum_S41_bc36__testmultiplegenomes.RAST.CDS.2462

108. methionyl aminopeptidase
   H2O + gly-asn-L <-> Glycine + L-Asparagine  (cytosol_0)
   Genes: (Carnobacterium_maltaromaticum_S41_bc36__testmultiplegenomes.RAST.CDS.917 or Carnobacterium_maltaromaticum_S41_bc36__testmultiplegenomes.RAST.CDS.2838) or Carnobacterium_maltaromaticum_S41_bc36__testmultiplegenomes.RAST.CDS.2462

109. O-Succinylbenzoyl-CoA 1,4-dihydroxy-2-naphthoate-lyase, EC 4.1.3.36
   Succinylbenzoyl-CoA -> CoA + 1-4-Dihydroxy-2-naphthoate  (cytosol_0)
   Genes: Carnobacterium_maltaromaticum_S41_bc36__testmultiplegenomes.RAST.CDS.3702 or Carnobacterium_maltaromaticum_S41_bc36__testmultiplegenomes.RAST.CDS.3701

110. Lactose galactohydrolase, EC 3.2.1.108, 3.2.1.23
   H2O + LACT <-> D-Glucose + Galactose  (cytosol_0)
   Genes: Carnobacterium_maltaromaticum_S41_bc36__testmultiplegenomes.RAST.CDS.3477

111. Maltodextrin glucosidase (maltotetraose)
   H2O + Maltotetraose <-> D-Glucose + Amylotriose  (cytosol_0)
   Genes: Carnobacterium_maltaromaticum_S41_bc36__testmultiplegenomes.RAST.CDS.2787

112. Maltodextrin glucosidase (maltoheptaose)
   H2O + Maltoheptaose <-> D-Glucose + Maltohexaose  (cytosol_0)
   Genes: Carnobacterium_maltaromaticum_S41_bc36__testmultiplegenomes.RAST.CDS.2787

113. Methyltransferase, EC 2.1.1.-
   S-Adenosyl-L-methionine + Tetrahydropteroyltri-L-glutamate -> S-Adenosyl-homocysteine + H+ + 5-Methyltetrahydropteroyltri-L-glutamate  (cytosol_0)
   Genes: Carnobacterium_maltaromaticum_S41_bc36__testmultiplegenomes.RAST.CDS.1255

114. diacylglycerol kinase (n-C14:1), EC 2.7.1.107
   ATP + 1,2-Diacyl-sn-glycerol ditetradec-7-enoyl -> ADP + 1,2-ditetradec-7-enoyl-sn-glycerol 3-phosphate  (cytosol_0)
   Genes: Carnobacterium_maltaromaticum_S41_bc36__testmultiplegenomes.RAST.CDS.2023

115. CDP-diacylglycerol synthetase (n-C14:1), EC 2.7.7.41
   CTP + 1,2-ditetradec-7-enoyl-sn-glycerol 3-phosphate -> PPi + H+ + CDP-1,2-ditetradec-7-enoylglycerol  (cytosol_0)
   Genes: Carnobacterium_maltaromaticum_S41_bc36__testmultiplegenomes.RAST.CDS.2197

116. anteisoheptadecanoyl-Diacylglycerol kinase, EC 2.7.1.107
   ATP + 1,2-Dianteisoheptadecanoyl-sn-glycerol <-> ADP + 1,2-dianteisoheptadecanoyl-sn-glycerol 3-phosphate  (cytosol_0)
   Genes: Carnobacterium_maltaromaticum_S41_bc36__testmultiplegenomes.RAST.CDS.2023

117. anteisoheptadecanoyl-phosphatidate cytidylyltransferase, EC 2.7.7.41
   CTP + 1,2-dianteisoheptadecanoyl-sn-glycerol 3-phosphate -> PPi + H+ + CDP-1,2-dianteisoheptadecanoylglycerol  (cytosol_0)
   Genes: Carnobacterium_maltaromaticum_S41_bc36__testmultiplegenomes.RAST.CDS.2197

118. 6-methyl-trans-oct-2-enoyl-ACP:NAD+ oxidoreductase (A-specific), EC 1.3.1.0
   NADH + H+ + 6-methyl-trans-oct-2-enoyl-ACP -> NAD + 6-methyl-octanoyl-ACP  (cytosol_0)
   Genes: Carnobacterium_maltaromaticum_S41_bc36__testmultiplegenomes.RAST.CDS.2726

119. 5-methyl-3-hydroxy-hexanoyl-ACP hydro-lyase, EC 4.2.1.0
   5-methyl-3-hydroxy-hexanoyl-ACP <-> H2O + 5-methyl-trans-hex-2-enoyl-ACP  (cytosol_0)
   Genes: Carnobacterium_maltaromaticum_S41_bc36__testmultiplegenomes.RAST.CDS.2313

120. 5-methyl-trans-hex-2-enoyl-ACP:NAD+ oxidoreductase (A-specific), EC 1.3.1.0
   NADH + H+ + 5-methyl-trans-hex-2-enoyl-ACP -> NAD + 5-methyl-hexanoyl-ACP  (cytosol_0)
   Genes: Carnobacterium_maltaromaticum_S41_bc36__testmultiplegenomes.RAST.CDS.2726

121. 7-methyl-3-hydroxy-octanoyl-ACP hydro-lyase, EC 4.2.1.0
   7-methyl-3-hydroxy-octanoyl-ACP <-> H2O + 7-methyl-trans-oct-2-enoyl-ACP  (cytosol_0)
   Genes: Carnobacterium_maltaromaticum_S41_bc36__testmultiplegenomes.RAST.CDS.2313

122. 7-methyl-trans-oct-2-enoyl-ACP:NAD+ oxidoreductase (A-specific), EC 1.3.1.0
   NADH + H+ + 7-methyl-trans-oct-2-enoyl-ACP -> NAD + 7-methyl-octanoyl-ACP  (cytosol_0)
   Genes: Carnobacterium_maltaromaticum_S41_bc36__testmultiplegenomes.RAST.CDS.2726

123. 12-methyl-trans-tetra-dec-2-enoyl-ACP:NAD+ oxidoreductase (A-specific), EC 1.3.1.0
   NADH + H+ + 12-methyl-trans-tetra-dec-2-enoyl-ACP -> NAD + 12-methyl-tetra-decanoyl-ACP  (cytosol_0)
   Genes: Carnobacterium_maltaromaticum_S41_bc36__testmultiplegenomes.RAST.CDS.2726

124. ATP L selenomethione S adenosyltransferase, EC 2.5.1.6
   H2O + ATP + Selenomethionine -> Phosphate + PPi + H+ + Se-Adenosylselenomethionine  (cytosol_0)
   Genes: Carnobacterium_maltaromaticum_S41_bc36__testmultiplegenomes.RAST.CDS.1212

125. NAD kinase (dTTP), EC 2.7.1.23
   NAD + TTP -> NADP + H+ + dTDP  (cytosol_0)
   Genes: Carnobacterium_maltaromaticum_S41_bc36__testmultiplegenomes.RAST.CDS.2683

126. methionyl aminopeptidase
   H2O + gly-pro-L -> Glycine + L-Proline  (cytosol_0)
   Genes: (Carnobacterium_maltaromaticum_S41_bc36__testmultiplegenomes.RAST.CDS.2838 or Carnobacterium_maltaromaticum_S41_bc36__testmultiplegenomes.RAST.CDS.917) or Carnobacterium_maltaromaticum_S41_bc36__testmultiplegenomes.RAST.CDS.2462

127. FACOAL150(anteiso), EC 6.2.1.3
   ATP + CoA + fa4 -> PPi + AMP + fa4coa  (cytosol_0)
   Genes: Carnobacterium_maltaromaticum_S41_bc36__testmultiplegenomes.RAST.CDS.193

128. isopentadecanoyl-Diacylglycerol kinase, EC 2.7.1.107
   ATP + 1,2-Diisopentadecanoyl-sn-glycerol <-> ADP + 1,2-diisopentadecanoyl-sn-glycerol 3-phosphate  (cytosol_0)
   Genes: Carnobacterium_maltaromaticum_S41_bc36__testmultiplegenomes.RAST.CDS.2023

129. isopentadecanoyl-phosphatidate cytidylyltransferase, EC 2.7.7.41
   CTP + 1,2-diisopentadecanoyl-sn-glycerol 3-phosphate -> PPi + H+ + CDP-1,2-diisopentadecanoylglycerol  (cytosol_0)
   Genes: Carnobacterium_maltaromaticum_S41_bc36__testmultiplegenomes.RAST.CDS.2197

130. 8-methyl-trans-dec-2-enoyl-ACP:NAD+ oxidoreductase (A-specific), EC 1.3.1.0
   NADH + H+ + 8-methyl-trans-dec-2-enoyl-ACP -> NAD + 8-methyl-decanoyl-ACP  (cytosol_0)
   Genes: Carnobacterium_maltaromaticum_S41_bc36__testmultiplegenomes.RAST.CDS.2726

131. diacylglycerol kinase (n-C18:1), EC 2.7.1.107
   ATP + 1,2-Diacyl-sn-glycerol dioctadec-11-enoyl <-> ADP + 1,2-dioctadec-11-enoyl-sn-glycerol 3-phosphate  (cytosol_0)
   Genes: Carnobacterium_maltaromaticum_S41_bc36__testmultiplegenomes.RAST.CDS.2023

132. CDP-diacylglycerol synthetase (n-C18:1), EC 2.7.7.41
   CTP + 1,2-dioctadec-11-enoyl-sn-glycerol 3-phosphate -> PPi + H+ + CDP-1,2-dioctadec-11-enoylglycerol  (cytosol_0)
   Genes: Carnobacterium_maltaromaticum_S41_bc36__testmultiplegenomes.RAST.CDS.2197

133. diacylglycerol kinase (n-C16:0), EC 2.7.1.107
   ATP + 1,2-Diacyl-sn-glycerol dihexadecanoyl -> ADP + 1,2-dihexadecanoyl-sn-glycerol 3-phosphate  (cytosol_0)
   Genes: Carnobacterium_maltaromaticum_S41_bc36__testmultiplegenomes.RAST.CDS.2023

134. CDP-diacylglycerol synthetase (n-C16:0), EC 2.7.7.41
   CTP + 1,2-dihexadecanoyl-sn-glycerol 3-phosphate -> PPi + H+ + CDP-1,2-dihexadecanoylglycerol  (cytosol_0)
   Genes: Carnobacterium_maltaromaticum_S41_bc36__testmultiplegenomes.RAST.CDS.2197

135. 14-methyl-trans-pentadec-2-enoyl-ACP:NAD+ oxidoreductase (A-specific), EC 1.3.1.0
   NADH + H+ + 14-methyl-trans-pentadec-2-enoyl-ACP -> NAD + 14-methyl-pentadecanoyl-ACP  (cytosol_0)
   Genes: Carnobacterium_maltaromaticum_S41_bc36__testmultiplegenomes.RAST.CDS.2726

136. 13-methyl-trans-tetra-dec-2-enoyl-ACP:NAD+ oxidoreductase (A-specific), EC 1.3.1.0
   NADH + H+ + 13-methyl-trans-tetra-dec-2-enoyl-ACP -> NAD + 13-methyl-tetra-decanoyl-ACP  (cytosol_0)
   Genes: Carnobacterium_maltaromaticum_S41_bc36__testmultiplegenomes.RAST.CDS.2726

137. isoheptadecanoyl-lipoteichoic acid synthesis (n=24), linked, unsubstituted, EC 2.7.8.12
   24 CDPglycerol + Diglucosyl-1,2 diisoheptadecanoylglycerol <-> 24 CMP + 24 H+ + Isoheptadecanoyllipoteichoic acid (n=24), linked, unsubstituted  (cytosol_0)
   Genes: Carnobacterium_maltaromaticum_S41_bc36__testmultiplegenomes.RAST.CDS.906

138. isoheptadecanoyl-lipoteichoic acid synthesis (n=24), unlinked, D-alanine substituted
   24 ATP + 24 D-Alanine + Isoheptadecanoyllipoteichoic acid (n=24), linked, unsubstituted -> 24 PPi + 24 AMP + 48 H+ + Isoheptadecanoyllipoteichoic acid (n=24), linked, D-alanine substituted  (cytosol_0)
   Genes: Carnobacterium_maltaromaticum_S41_bc36__testmultiplegenomes.RAST.CDS.2512 or Carnobacterium_maltaromaticum_S41_bc36__testmultiplegenomes.RAST.CDS.2511

139. Undecaprenyl-diphospho-N-acetylmuramoyl-(N-acetylglucosamine)-, EC 6.3.1.2
   ATP + NH3 + Undecaprenyl-diphospho-N-acetylmuramoyl-(N-acetylglucosamine)-L-alanyl-D-glutamyl-L-lysyl-D-alanyl-D-alanine -> ADP + Phosphate + H+ + Undecaprenyl-diphospho-N-acetylmuramoyl-(N-acetylglucosamine)-L-alanyl-D-glutaminyl-L-lysyl-D-alanyl-D-alanine  (cytosol_0)
   Genes: Carnobacterium_maltaromaticum_S41_bc36__testmultiplegenomes.RAST.CDS.2334

140. 10-methyl-trans-undec-2-enoyl-ACP:NAD+ oxidoreductase (A-specific), EC 1.3.1.0
   NADH + H+ + 10-methyl-trans-undec-2-enoyl-ACP -> NAD + 10-methyl-undecanoyl-ACP  (cytosol_0)
   Genes: Carnobacterium_maltaromaticum_S41_bc36__testmultiplegenomes.RAST.CDS.2726

141. 6-methyl-trans-hept-2-enoyl-ACP:NAD+ oxidoreductase (A-specific), EC 1.3.1.0
   NADH + H+ + 6-methyl-trans-hept-2-enoyl-ACP -> NAD + 6-methyl-heptanoyl-ACP  (cytosol_0)
   Genes: Carnobacterium_maltaromaticum_S41_bc36__testmultiplegenomes.RAST.CDS.2726

142. stearoyl-lipoteichoic acid synthesis (n=24), linked, unsubstituted, EC 2.7.8.12
   24 CDPglycerol + Diglucosyl-1,2 distearoylglycerol <-> 24 CMP + 24 H+ + Stearoyllipoteichoic acid (n=24), linked, unsubstituted  (cytosol_0)
   Genes: Carnobacterium_maltaromaticum_S41_bc36__testmultiplegenomes.RAST.CDS.906

143. stearoyl-lipoteichoic acid synthesis (n=24), linked, N-acetylglucosamine substituted, EC 2.7.8.-
   24 UDP-N-acetylglucosamine + Stearoyllipoteichoic acid (n=24), linked, unsubstituted <-> 24 UDP + Stearoyllipoteichoic acid (n=24), linked, N-acetyl-D-glucosamine  (cytosol_0)
   Genes: Carnobacterium_maltaromaticum_S41_bc36__testmultiplegenomes.RAST.CDS.3044

144. stearoyl-lipoteichoic acid synthesis (n=24), linked, glucose substituted, EC 2.4.1.52
   24 UDP-glucose + Stearoyllipoteichoic acid (n=24), linked, unsubstituted <-> 24 UDP + Stearoyllipoteichoic acid (n=24), linked, glucose substituted  (cytosol_0)
   Genes: Carnobacterium_maltaromaticum_S41_bc36__testmultiplegenomes.RAST.CDS.18

145. stearoyl-lipoteichoic acid synthesis (n=24), unlinked, D-alanine substituted
   24 ATP + 24 D-Alanine + Stearoyllipoteichoic acid (n=24), linked, unsubstituted -> 24 PPi + 24 AMP + 48 H+ + Stearoyllipoteichoic acid (n=24), linked, D-alanine substituted  (cytosol_0)
   Genes: Carnobacterium_maltaromaticum_S41_bc36__testmultiplegenomes.RAST.CDS.2512 or Carnobacterium_maltaromaticum_S41_bc36__testmultiplegenomes.RAST.CDS.2511

146. 11-methyl-3-hydroxy-dodecanoyl-ACP hydro-lyase, EC 4.2.1.0
   11-methyl-3-hydroxy-dodecanoyl-ACP <-> H2O + 11-methyl-trans-dodec-2-enoyl-ACP  (cytosol_0)
   Genes: Carnobacterium_maltaromaticum_S41_bc36__testmultiplegenomes.RAST.CDS.2313

147. 11-methyl-trans-dodec-2-enoyl-ACP:NAD+ oxidoreductase (A-specific), EC 1.3.1.0
   NADH + H+ + 11-methyl-trans-dodec-2-enoyl-ACP -> NAD + 11-methyl-dodecanoyl-ACP  (cytosol_0)
   Genes: Carnobacterium_maltaromaticum_S41_bc36__testmultiplegenomes.RAST.CDS.2726

148. guanylate kinase (GMP:dATP)
   H+ + dATP + GMP <-> GDP + dADP  (cytosol_0)
   Genes: Carnobacterium_maltaromaticum_S41_bc36__testmultiplegenomes.RAST.CDS.1677

149. Isomaltose 6-alpha-D-glucanohydrolase, EC 3.2.1.10
   H2O + Brachiose -> 2 D-Glucose  (cytosol_0)
   Genes: Carnobacterium_maltaromaticum_S41_bc36__testmultiplegenomes.RAST.CDS.2787

150. RNA transcription
   -> RNA transcription  (cytosol_0)
   Genes: (Carnobacterium_maltaromaticum_S41_bc36__testmultiplegenomes.RAST.CDS.3936 or Carnobacterium_maltaromaticum_S41_bc36__testmultiplegenomes.RAST.CDS.3938 or Carnobacterium_maltaromaticum_S41_bc36__testmultiplegenomes.RAST.CDS.3934 or Carnobacterium_maltaromaticum_S41_bc36__testmultiplegenomes.RAST.CDS.3935 or Carnobacterium_maltaromaticum_S41_bc36__testmultiplegenomes.RAST.CDS.3939 or Carnobacterium_maltaromaticum_S41_bc36__testmultiplegenomes.RAST.CDS.3937) and (Carnobacterium_maltaromaticum_S41_bc36__testmultiplegenomes.RAST.CDS.3898 or Carnobacterium_maltaromaticum_S41_bc36__testmultiplegenomes.RAST.CDS.3897) and Carnobacterium_maltaromaticum_S41_bc36__testmultiplegenomes.RAST.CDS.1704 and Carnobacterium_maltaromaticum_S41_bc36__testmultiplegenomes.RAST.CDS.4203 and (Carnobacterium_maltaromaticum_S41_bc36__testmultiplegenomes.RAST.CDS.90 or Carnobacterium_maltaromaticum_S41_bc36__testmultiplegenomes.RAST.CDS.91) and (Carnobacterium_maltaromaticum_S41_bc36__testmultiplegenomes.RAST.CDS.2300 or Carnobacterium_maltaromaticum_S41_bc36__testmultiplegenomes.RAST.CDS.2299 or Carnobacterium_maltaromaticum_S41_bc36__testmultiplegenomes.RAST.CDS.2008) and Carnobacterium_maltaromaticum_S41_bc36__testmultiplegenomes.RAST.CDS.89 and (Carnobacterium_maltaromaticum_S41_bc36__testmultiplegenomes.RAST.CDS.3934 or Carnobacterium_maltaromaticum_S41_bc36__testmultiplegenomes.RAST.CDS.3939 or Carnobacterium_maltaromaticum_S41_bc36__testmultiplegenomes.RAST.CDS.3935 or Carnobacterium_maltaromaticum_S41_bc36__testmultiplegenomes.RAST.CDS.3936 or Carnobacterium_maltaromaticum_S41_bc36__testmultiplegenomes.RAST.CDS.3938 or Carnobacterium_maltaromaticum_S41_bc36__testmultiplegenomes.RAST.CDS.3937) and Carnobacterium_maltaromaticum_S41_bc36__testmultiplegenomes.RAST.CDS.2188

151. 3-hydroxyacyl-[acyl-carrier-protein] dehydratase (n-C12:1), EC 4.2.1.61
   (R)-3-hydroxy-cis-dodec-5-enoyl-[acyl-carrier protein] <-> H2O + trans-3-cis-5-dodecenoyl-[acyl-carrier protein]  (cytosol_0)
   Genes: Carnobacterium_maltaromaticum_S41_bc36__testmultiplegenomes.RAST.CDS.2313

152. murein D,D-carboxypeptidase (murein5p4p) (periplasm), EC 3.4.16.4
   H2O + two linked disacharide pentapeptide and tetrapeptide murein units (uncrosslinked, middle of chain) <-> D-Alanine + two linked disacharide tetrapeptide murein units (uncrosslinked, middle of chain)  (cytosol_0)
   Genes: Carnobacterium_maltaromaticum_S41_bc36__testmultiplegenomes.RAST.CDS.238 or Carnobacterium_maltaromaticum_S41_bc36__testmultiplegenomes.RAST.CDS.237 or Carnobacterium_maltaromaticum_S41_bc36__testmultiplegenomes.RAST.CDS.921 or Carnobacterium_maltaromaticum_S41_bc36__testmultiplegenomes.RAST.CDS.27 or Carnobacterium_maltaromaticum_S41_bc36__testmultiplegenomes.RAST.CDS.990

153. myristoyl-lipoteichoic acid synthesis (n=24), unlinked, D-alanine substituted
   24 ATP + 24 D-Alanine + Myristoyllipoteichoic acid (n=24), linked, unsubstituted -> 24 PPi + 24 AMP + 50 H+ + Myristoyllipoteichoic acid (n=24), linked, D-alanine substituted  (cytosol_0)
   Genes: Carnobacterium_maltaromaticum_S41_bc36__testmultiplegenomes.RAST.CDS.2511 or Carnobacterium_maltaromaticum_S41_bc36__testmultiplegenomes.RAST.CDS.2512

154. isopentadecanoyl-lipoteichoic acid synthesis (n=24), unlinked, D-alanine substituted
   24 ATP + 24 D-Alanine + Isopentadecanoyllipoteichoic acid (n=24), linked, unsubstituted -> 24 PPi + 24 AMP + 48 H+ + Isopentadecanoyllipoteichoic acid (n=24), linked, D-alanine substituted  (cytosol_0)
   Genes: Carnobacterium_maltaromaticum_S41_bc36__testmultiplegenomes.RAST.CDS.2512 or Carnobacterium_maltaromaticum_S41_bc36__testmultiplegenomes.RAST.CDS.2511

155. isotetradecanoyl-lipoteichoic acid synthesis (n=24), unlinked, D-alanine substituted
   24 ATP + 24 D-Alanine + Isotetradecanoyllipoteichoic acid (n=24), linked, unsubstituted -> 24 PPi + 24 AMP + 48 H+ + Isotetradecanoyllipoteichoic acid (n=24), linked, D-alanine substituted  (cytosol_0)
   Genes: Carnobacterium_maltaromaticum_S41_bc36__testmultiplegenomes.RAST.CDS.2511 or Carnobacterium_maltaromaticum_S41_bc36__testmultiplegenomes.RAST.CDS.2512

156. UDP-N-acetylmuramoyl-L-alanyl-D-gamma-glutamyl-meso-2,6-diaminopimelate-D-alanine L,D-carboxypeptidase
   H2O + UDP-N-acetylmuramoyl-L-alanyl-D-gamma-glutamyl-meso-2,6-diaminopimelate-D-alanine <-> D-Alanine + UDP-N-acetylmuramoyl-L-alanyl-D-gamma-glutamyl-meso-2-6-diaminopimelate  (cytosol_0)
   Genes: Carnobacterium_maltaromaticum_S41_bc36__testmultiplegenomes.RAST.CDS.2080 or Carnobacterium_maltaromaticum_S41_bc36__testmultiplegenomes.RAST.CDS.2079 or Carnobacterium_maltaromaticum_S41_bc36__testmultiplegenomes.RAST.CDS.1902

157. palmitoyl-lipoteichoic acid synthesis (n=24), unlinked, D-alanine substituted
   24 ATP + 24 D-Alanine + Palmitoyllipoteichoic acid (n=24), linked, unsubstituted -> 24 PPi + 24 AMP + 48 H+ + Palmitoyllipoteichoic acid (n=24), linked, D-alanine substituted  (cytosol_0)
   Genes: Carnobacterium_maltaromaticum_S41_bc36__testmultiplegenomes.RAST.CDS.2511 or Carnobacterium_maltaromaticum_S41_bc36__testmultiplegenomes.RAST.CDS.2512

158. anteisopentadecanoyl-lipoteichoic acid synthesis (n=24), unlinked, D-alanine substituted
   24 ATP + 24 D-Alanine + Anteisopentadecanoyllipoteichoic acid (n=24), linked, unsubstituted -> 24 PPi + 24 AMP + 47 H+ + Anteisopentadecanoyllipoteichoic acid (n=24), linked, D-alanine substituted  (cytosol_0)
   Genes: Carnobacterium_maltaromaticum_S41_bc36__testmultiplegenomes.RAST.CDS.2512 or Carnobacterium_maltaromaticum_S41_bc36__testmultiplegenomes.RAST.CDS.2511

159. D-alanine-poly(phosphoribitol) ligase, EC 6.1.1.13
   45 ATP + 45 D-Alanine + Prenol-45n teichoic acid -> 45 PPi + 45 AMP + 90 H+ + Prenol-45n teichoic acid-alanine substituted  (cytosol_0)
   Genes: (Carnobacterium_maltaromaticum_S41_bc36__testmultiplegenomes.RAST.CDS.2512 or Carnobacterium_maltaromaticum_S41_bc36__testmultiplegenomes.RAST.CDS.2511) and Carnobacterium_maltaromaticum_S41_bc36__testmultiplegenomes.RAST.CDS.2514 and Carnobacterium_maltaromaticum_S41_bc36__testmultiplegenomes.RAST.CDS.2515

160. murein D,D-carboxypeptidase (murein5px4p) (periplasm), EC 3.4.16.4
   H2O + two disacharide linked murein units, pentapeptide crosslinked tetrapeptide (A2pm->D-ala) (middle of chain) <-> D-Alanine + two disacharide linked murein units, tetrapeptide corsslinked tetrapeptide (A2pm->D-ala) (middle of chain)  (cytosol_0)
   Genes: Carnobacterium_maltaromaticum_S41_bc36__testmultiplegenomes.RAST.CDS.237 or Carnobacterium_maltaromaticum_S41_bc36__testmultiplegenomes.RAST.CDS.238 or Carnobacterium_maltaromaticum_S41_bc36__testmultiplegenomes.RAST.CDS.990 or Carnobacterium_maltaromaticum_S41_bc36__testmultiplegenomes.RAST.CDS.921 or Carnobacterium_maltaromaticum_S41_bc36__testmultiplegenomes.RAST.CDS.27

161. anteisoheptadecanoyl-lipoteichoic acid synthesis (n=24), unlinked, D-alanine substituted
   24 ATP + 24 D-Alanine + Anteisoheptadecanoyllipoteichoic acid (n=24), linked, unsubstituted -> 24 PPi + 24 AMP + 48 H+ + Anteisoheptadecanoyllipoteichoic acid (n=24), linked, D-alanine substituted  (cytosol_0)
   Genes: Carnobacterium_maltaromaticum_S41_bc36__testmultiplegenomes.RAST.CDS.2512 or Carnobacterium_maltaromaticum_S41_bc36__testmultiplegenomes.RAST.CDS.2511

162. 14-methyl-3-hydroxy-hexa-decanoyl-ACP hydro-lyase, EC 4.2.1.0
   14-methyl-3-hydroxy-hexa-decanoyl-ACP <-> H2O + 14-methyl-trans-hexa-dec-2-enoyl-ACP  (cytosol_0)
   Genes: Carnobacterium_maltaromaticum_S41_bc36__testmultiplegenomes.RAST.CDS.2313

163. 14-methyl-trans-hexa-dec-2-enoyl-ACP:NAD+ oxidoreductase (A-specific), EC 1.3.1.0
   NADH + H+ + 14-methyl-trans-hexa-dec-2-enoyl-ACP -> NAD + 14-methyl-hexa-decanoyl-ACP  (cytosol_0)
   Genes: Carnobacterium_maltaromaticum_S41_bc36__testmultiplegenomes.RAST.CDS.2726

164. Acetyl-CoA:maltose O-acetyltransferase, EC 2.3.1.79
   Acetyl-CoA + Maltose -> CoA + Acetyl-maltose  (cytosol_0)
   Genes: Carnobacterium_maltaromaticum_S41_bc36__testmultiplegenomes.RAST.CDS.303 or Carnobacterium_maltaromaticum_S41_bc36__testmultiplegenomes.RAST.CDS.1075

165. aminopeptidase, EC 3.4.13.18
   H2O + Ala-Leu -> L-Alanine + L-Leucine  (cytosol_0)
   Genes: (Carnobacterium_maltaromaticum_S41_bc36__testmultiplegenomes.RAST.CDS.917 or Carnobacterium_maltaromaticum_S41_bc36__testmultiplegenomes.RAST.CDS.2838) or Carnobacterium_maltaromaticum_S41_bc36__testmultiplegenomes.RAST.CDS.2462

166. isotetradecanoyl-lipoteichoic acid synthesis (n=24), linked, unsubstituted, EC 2.7.8.12
   24 CDPglycerol + Diglucosyl-1,2 diisotetradecanoylglycerol <-> 24 CMP + 24 H+ + Isotetradecanoyllipoteichoic acid (n=24), linked, unsubstituted  (cytosol_0)
   Genes: Carnobacterium_maltaromaticum_S41_bc36__testmultiplegenomes.RAST.CDS.906

167. isotetradecanoyl-lipoteichoic acid synthesis (n=24), linked, glucose substituted, EC 2.4.1.52
   24 UDP-glucose + Isotetradecanoyllipoteichoic acid (n=24), linked, unsubstituted <-> 24 UDP + Isotetradecanoyllipoteichoic acid (n=24), linked, glucose substituted  (cytosol_0)
   Genes: Carnobacterium_maltaromaticum_S41_bc36__testmultiplegenomes.RAST.CDS.18

168. isotetradecanoyl-lipoteichoic acid synthesis (n=24), linked, N-acetylglucosamine substituted, EC 2.7.8.-
   24 UDP-N-acetylglucosamine + Isotetradecanoyllipoteichoic acid (n=24), linked, unsubstituted <-> 24 UDP + Isotetradecanoyllipoteichoic acid (n=24), linked, N-acetyl-D-glucosamine  (cytosol_0)
   Genes: Carnobacterium_maltaromaticum_S41_bc36__testmultiplegenomes.RAST.CDS.3044

169. 15-methyl-3-hydroxy-hexa-decanoyl-ACP hydro-lyase, EC 4.2.1.0
   15-methyl-3-hydroxy-hexa-decanoyl-ACP <-> H2O + 15-methyl-trans-hexa-dec-2-enoyl-ACP  (cytosol_0)
   Genes: Carnobacterium_maltaromaticum_S41_bc36__testmultiplegenomes.RAST.CDS.2313

170. 15-methyl-trans-hexa-dec-2-enoyl-ACP:NAD+ oxidoreductase (A-specific), EC 1.3.1.0
   NADH + H+ + 15-methyl-trans-hexa-dec-2-enoyl-ACP -> NAD + 15-methyl-hexa-decanoyl-ACP  (cytosol_0)
   Genes: Carnobacterium_maltaromaticum_S41_bc36__testmultiplegenomes.RAST.CDS.2726

171. FACOAL170(anteiso), EC 6.2.1.3
   ATP + CoA + fa12 -> PPi + AMP + fa12coa  (cytosol_0)
   Genes: Carnobacterium_maltaromaticum_S41_bc36__testmultiplegenomes.RAST.CDS.193

172. Protein biosynthesis
   -> Protein biosynthesis  (cytosol_0)
   Genes: (Carnobacterium_maltaromaticum_S41_bc36__testmultiplegenomes.RAST.CDS.1690 and Carnobacterium_maltaromaticum_S41_bc36__testmultiplegenomes.RAST.CDS.3924 and Carnobacterium_maltaromaticum_S41_bc36__testmultiplegenomes.RAST.CDS.1327 and Carnobacterium_maltaromaticum_S41_bc36__testmultiplegenomes.RAST.CDS.4204 and Carnobacterium_maltaromaticum_S41_bc36__testmultiplegenomes.RAST.CDS.2532 and Carnobacterium_maltaromaticum_S41_bc36__testmultiplegenomes.RAST.CDS.1326 and Carnobacterium_maltaromaticum_S41_bc36__testmultiplegenomes.RAST.CDS.3920 and Carnobacterium_maltaromaticum_S41_bc36__testmultiplegenomes.RAST.CDS.3925 and Carnobacterium_maltaromaticum_S41_bc36__testmultiplegenomes.RAST.CDS.3912 and (Carnobacterium_maltaromaticum_S41_bc36__testmultiplegenomes.RAST.CDS.3911 or Carnobacterium_maltaromaticum_S41_bc36__testmultiplegenomes.RAST.CDS.696) and Carnobacterium_maltaromaticum_S41_bc36__testmultiplegenomes.RAST.CDS.1620 and Carnobacterium_maltaromaticum_S41_bc36__testmultiplegenomes.RAST.CDS.3917 and Carnobacterium_maltaromaticum_S41_bc36__testmultiplegenomes.RAST.CDS.1604 and Carnobacterium_maltaromaticum_S41_bc36__testmultiplegenomes.RAST.CDS.3896 and Carnobacterium_maltaromaticum_S41_bc36__testmultiplegenomes.RAST.CDS.3886 and Carnobacterium_maltaromaticum_S41_bc36__testmultiplegenomes.RAST.CDS.2866 and Carnobacterium_maltaromaticum_S41_bc36__testmultiplegenomes.RAST.CDS.3918 and Carnobacterium_maltaromaticum_S41_bc36__testmultiplegenomes.RAST.CDS.8 and Carnobacterium_maltaromaticum_S41_bc36__testmultiplegenomes.RAST.CDS.2868 and Carnobacterium_maltaromaticum_S41_bc36__testmultiplegenomes.RAST.CDS.1459 and Carnobacterium_maltaromaticum_S41_bc36__testmultiplegenomes.RAST.CDS.3915 and Carnobacterium_maltaromaticum_S41_bc36__testmultiplegenomes.RAST.CDS.10 and Carnobacterium_maltaromaticum_S41_bc36__testmultiplegenomes.RAST.CDS.3914 and Carnobacterium_maltaromaticum_S41_bc36__testmultiplegenomes.RAST.CDS.3909 and (Carnobacterium_maltaromaticum_S41_bc36__testmultiplegenomes.RAST.CDS.1384 or Carnobacterium_maltaromaticum_S41_bc36__testmultiplegenomes.RAST.CDS.1385) and Carnobacterium_maltaromaticum_S41_bc36__testmultiplegenomes.RAST.CDS.242 and Carnobacterium_maltaromaticum_S41_bc36__testmultiplegenomes.RAST.CDS.1364 and Carnobacterium_maltaromaticum_S41_bc36__testmultiplegenomes.RAST.CDS.3697 and (Carnobacterium_maltaromaticum_S41_bc36__testmultiplegenomes.RAST.CDS.2038 or Carnobacterium_maltaromaticum_S41_bc36__testmultiplegenomes.RAST.CDS.3930) and Carnobacterium_maltaromaticum_S41_bc36__testmultiplegenomes.RAST.CDS.3186 and Carnobacterium_maltaromaticum_S41_bc36__testmultiplegenomes.RAST.CDS.1713 and Carnobacterium_maltaromaticum_S41_bc36__testmultiplegenomes.RAST.CDS.3901 and Carnobacterium_maltaromaticum_S41_bc36__testmultiplegenomes.RAST.CDS.3996 and Carnobacterium_maltaromaticum_S41_bc36__testmultiplegenomes.RAST.CDS.2054 and Carnobacterium_maltaromaticum_S41_bc36__testmultiplegenomes.RAST.CDS.1682 and (Carnobacterium_maltaromaticum_S41_bc36__testmultiplegenomes.RAST.CDS.3977 or Carnobacterium_maltaromaticum_S41_bc36__testmultiplegenomes.RAST.CDS.2351 or Carnobacterium_maltaromaticum_S41_bc36__testmultiplegenomes.RAST.CDS.695) and Carnobacterium_maltaromaticum_S41_bc36__testmultiplegenomes.RAST.CDS.3921 and (Carnobacterium_maltaromaticum_S41_bc36__testmultiplegenomes.RAST.CDS.13 or Carnobacterium_maltaromaticum_S41_bc36__testmultiplegenomes.RAST.CDS.14) and Carnobacterium_maltaromaticum_S41_bc36__testmultiplegenomes.RAST.CDS.1494 and Carnobacterium_maltaromaticum_S41_bc36__testmultiplegenomes.RAST.CDS.3923 and Carnobacterium_maltaromaticum_S41_bc36__testmultiplegenomes.RAST.CDS.427 and Carnobacterium_maltaromaticum_S41_bc36__testmultiplegenomes.RAST.CDS.2533 and Carnobacterium_maltaromaticum_S41_bc36__testmultiplegenomes.RAST.CDS.1800 and Carnobacterium_maltaromaticum_S41_bc36__testmultiplegenomes.RAST.CDS.2631 and (Carnobacterium_maltaromaticum_S41_bc36__testmultiplegenomes.RAST.CDS.3908 or Carnobacterium_maltaromaticum_S41_bc36__testmultiplegenomes.RAST.CDS.3907) and Carnobacterium_maltaromaticum_S41_bc36__testmultiplegenomes.RAST.CDS.3922 and Carnobacterium_maltaromaticum_S41_bc36__testmultiplegenomes.RAST.CDS.3970 and (Carnobacterium_maltaromaticum_S41_bc36__testmultiplegenomes.RAST.CDS.1279 or Carnobacterium_maltaromaticum_S41_bc36__testmultiplegenomes.RAST.CDS.1278) and Carnobacterium_maltaromaticum_S41_bc36__testmultiplegenomes.RAST.CDS.1492 and Carnobacterium_maltaromaticum_S41_bc36__testmultiplegenomes.RAST.CDS.2031 and Carnobacterium_maltaromaticum_S41_bc36__testmultiplegenomes.RAST.CDS.3906 and Carnobacterium_maltaromaticum_S41_bc36__testmultiplegenomes.RAST.CDS.2867 and Carnobacterium_maltaromaticum_S41_bc36__testmultiplegenomes.RAST.CDS.3885 and Carnobacterium_maltaromaticum_S41_bc36__testmultiplegenomes.RAST.CDS.3994 and Carnobacterium_maltaromaticum_S41_bc36__testmultiplegenomes.RAST.CDS.3910 and Carnobacterium_maltaromaticum_S41_bc36__testmultiplegenomes.RAST.CDS.3971 and (Carnobacterium_maltaromaticum_S41_bc36__testmultiplegenomes.RAST.CDS.1239 or Carnobacterium_maltaromaticum_S41_bc36__testmultiplegenomes.RAST.CDS.1238 or Carnobacterium_maltaromaticum_S41_bc36__testmultiplegenomes.RAST.CDS.1240) and Carnobacterium_maltaromaticum_S41_bc36__testmultiplegenomes.RAST.CDS.3916 and Carnobacterium_maltaromaticum_S41_bc36__testmultiplegenomes.RAST.CDS.2013 and (Carnobacterium_maltaromaticum_S41_bc36__testmultiplegenomes.RAST.CDS.2014 or Carnobacterium_maltaromaticum_S41_bc36__testmultiplegenomes.RAST.CDS.2015) and Carnobacterium_maltaromaticum_S41_bc36__testmultiplegenomes.RAST.CDS.3900 and (Carnobacterium_maltaromaticum_S41_bc36__testmultiplegenomes.RAST.CDS.1475 or Carnobacterium_maltaromaticum_S41_bc36__testmultiplegenomes.RAST.CDS.1472 or Carnobacterium_maltaromaticum_S41_bc36__testmultiplegenomes.RAST.CDS.1474 or Carnobacterium_maltaromaticum_S41_bc36__testmultiplegenomes.RAST.CDS.1473) and Carnobacterium_maltaromaticum_S41_bc36__testmultiplegenomes.RAST.CDS.3899 and (Carnobacterium_maltaromaticum_S41_bc36__testmultiplegenomes.RAST.CDS.566 or Carnobacterium_maltaromaticum_S41_bc36__testmultiplegenomes.RAST.CDS.567) and (Carnobacterium_maltaromaticum_S41_bc36__testmultiplegenomes.RAST.CDS.2039 or Carnobacterium_maltaromaticum_S41_bc36__testmultiplegenomes.RAST.CDS.3931) and Carnobacterium_maltaromaticum_S41_bc36__testmultiplegenomes.RAST.CDS.1533 and Carnobacterium_maltaromaticum_S41_bc36__testmultiplegenomes.RAST.CDS.3913 and Carnobacterium_maltaromaticum_S41_bc36__testmultiplegenomes.RAST.CDS.1717 and Carnobacterium_maltaromaticum_S41_bc36__testmultiplegenomes.RAST.CDS.2055 and (Carnobacterium_maltaromaticum_S41_bc36__testmultiplegenomes.RAST.CDS.831 or Carnobacterium_maltaromaticum_S41_bc36__testmultiplegenomes.RAST.CDS.1322 or Carnobacterium_maltaromaticum_S41_bc36__testmultiplegenomes.RAST.CDS.1323) and Carnobacterium_maltaromaticum_S41_bc36__testmultiplegenomes.RAST.CDS.3905 and Carnobacterium_maltaromaticum_S41_bc36__testmultiplegenomes.RAST.CDS.2206 and Carnobacterium_maltaromaticum_S41_bc36__testmultiplegenomes.RAST.CDS.3919) or Carnobacterium_maltaromaticum_S41_bc36__testmultiplegenomes.RAST.CDS.557 or Carnobacterium_maltaromaticum_S41_bc36__testmultiplegenomes.RAST.CDS.1556 or Carnobacterium_maltaromaticum_S41_bc36__testmultiplegenomes.RAST.CDS.3972 or (Carnobacterium_maltaromaticum_S41_bc36__testmultiplegenomes.RAST.CDS.3969 or Carnobacterium_maltaromaticum_S41_bc36__testmultiplegenomes.RAST.CDS.3968)